COA SYNTHESIS in Bifidobacterium adolescentis ATCC 15703
Subsystem of MegaModel for ASV00033 from 4 GCFs (ModelSEED/ProjectNotebooks), a genome-scale metabolic model of Bifidobacterium adolescentis ATCC 15703. It holds 3 reactions and 4 genes.
The model file names no subsystems; reactions are grouped by the subsystem or pathway that their identifiers have in BiGG, VMH, KEGG or MetaCyc, so a group may be only a fragment of its pathway.

1. 2 dehydropantoate 2 reductase (DPRr), EC 1.1.1.169
   2-Dehydropantoate + H+ + NADPH <=> (R)-Pantoate + NADP+  (cytosol)
   Genes: 367928.17.peg.84 or 367928.17.peg.85
   MetaNetX MNXR1788

2. Phosphopantetheine Adenylyltransferase (Ec 2.7.7.3) (PTPAT)
   ATP + H+ + Pantetheine 4-phosphate => Dephospho-CoA + Diphosphate  (cytosol)
   Genes: 367928.6.243_15.peg
   MetaNetX MNXR4514

3. (R)-4-Phosphopantothenate:L-Cysteine Ligase Ec:6.3.2.5 (r0671)
   D-4-Phosphopantothenate + CTP + L-cysteine => N-((R)-4-Phosphopantothenoyl)-L-cysteine + CMP + H+ + Diphosphate  (cytosol)
   Genes: 367928.6.514.peg
   MetaNetX MNXR4400